One subsystem of SRR9220361.asm1 (Gibbons-Lab/2021_microbiome_course_data), a genome-scale metabolic model of an organism or community that the file does not name: 33 reactions and 21 genes.
The model file names no subsystems; reactions are grouped by the subsystem or pathway that their identifiers have in BiGG, VMH, KEGG or MetaCyc, so a group may be only a fragment of its pathway.

1. Aminobutyraldehyde dehydrogenase, EC 1.2.1.-, 1.2.1.19, 1.2.1.3
   4-Aminobutanal + H2O + NAD+ → 4-Aminobutanoate + 2 H+ + NADH  (cytosol)
   Genes: k141_127_20

2. Acetylornithine deacetylase, EC 3.5.1.14, 3.5.1.16
   N2-Acetyl-L-ornithine + H2O → Acetate + Ornithine  (cytosol)
   Genes: k141_49_57 or k141_95_21

3. Ornithine carbamoyltransferase, EC 2.1.3.3
   Carbamoyl phosphate + Ornithine ⇌ L-Citrulline + H+ + Phosphate  (cytosol)
   Genes: k141_204_11 or k141_89_36

4. Argininosuccinate synthase, EC 6.3.4.5
   L-Aspartate + ATP + L-Citrulline → AMP + N(omega)-(L-Arginino)succinate + H+ + Diphosphate  (cytosol)
   Genes: k141_178_3 or k141_178_4

5. Argininosuccinate lyase, EC 4.3.2.1
   N(omega)-(L-Arginino)succinate ⇌ L-Arginine + Fumarate  (cytosol)
   Genes: k141_178_4

6. L Arginine pyruvate transaminase, EC 2.6.1.84
   L-Arginine + Pyruvate ⇌ 2-Oxoarginine + L-Alanine  (cytosol)
   Genes: k141_13_29

7. Ornithine carbamoyltransferase  catabolic
   L-Citrulline + H+ + Phosphate → Carbamoyl phosphate + Ornithine  (cytosol)
   Genes: k141_89_36

8. Ornithine Decarboxylase, EC 4.1.1.17
   H+ + Ornithine → CO2 + Putrescine  (cytosol)
   Genes: k141_194_7

9. Spermidine synthase, EC 2.5.1.16
   S-Adenosylmethioninamine + Putrescine → 5-Methylthioadenosine + H+ + Spermidine  (cytosol)

10. Methylthioadenosine nucleosidase, EC 3.2.2.16, 3.2.2.9
   5-Methylthioadenosine + H2O → 5-Methylthio-D-ribose + Adenine  (cytosol)
   Genes: k141_206_13

11. 5-methylthioribose kinase, EC 2.7.1.100
   5-Methylthio-D-ribose + ATP → 5-Methylthio-5-deoxy-D-ribose 1-phosphate + ADP + H+  (cytosol)

12. 5-methylthioribose-1-phosphate isomerase, EC 5.3.1.23
   5-Methylthio-5-deoxy-D-ribose 1-phosphate ⇌ 5-Methylthio-5-deoxy-D-ribulose 1-phosphate  (cytosol)

13. 5-Methylthio-5-deoxy-D-ribulose 1-phosphate dehydratase, EC 4.2.1.109
   5-Methylthio-5-deoxy-D-ribulose 1-phosphate → 2,3-diketo-5-methylthio-1-phosphopentane + H2O  (cytosol)

14. Ornithine transaminase, EC 2.6.1.13
   2-Oxoglutarate + Ornithine ⇌ L-Glutamate 5-semialdehyde + L-Glutamate  (cytosol)

15. L-glutamate 5-semialdehyde dehydratase (spontaneous)
   L-Glutamate 5-semialdehyde → 1-Pyrroline-5-carboxylate + H2O + H+  (cytosol)
   Genes: none (spontaneous)

16. Pyrroline-5-carboxylate reductase, EC 1.5.1.2
   1-Pyrroline-5-carboxylate + 2 H+ + NADPH → NADP+ + L-Proline  (cytosol)
   Genes: k141_69_32

17. Pyrroline-5-carboxylate reductase(nadh), EC 1.5.1.2, 1.5.99.8
   1-Pyrroline-5-carboxylate + 2 H+ + NADH → NAD+ + L-Proline  (cytosol)
   Genes: k141_69_32

18. N-acetylglutamate synthase, EC 2.3.1.1
   Acetyl-CoA + L-Glutamate → N-Acetyl-L-glutamate + CoA + H+  (cytosol)
   Genes: k141_152_8

19. Acetylornithine transaminase, EC 2.6.1.11
   N2-Acetyl-L-ornithine + 2-Oxoglutarate ⇌ N-Acetyl-L-glutamate 5-semialdehyde + L-Glutamate  (cytosol)

20. N-acetylornithine deacetylase
   N-Acetyl-L-glutamate 5-semialdehyde + H2O → Acetate + L-Glutamate 5-semialdehyde  (cytosol)
   Genes: k141_95_21

21. Glutamate 5-kinase, EC 2.7.2.11
   ATP + L-Glutamate → ADP + L-Glutamate 5-phosphate  (cytosol)
   Genes: k141_83_10 or k141_83_11

22. Glutamate-5-semialdehyde dehydrogenase, EC 1.2.1.41
   L-Glutamate 5-phosphate + H+ + NADPH → L-Glutamate 5-semialdehyde + NADP+ + Phosphate  (cytosol)
   Genes: k141_83_11

23. Glutamate 5 semialdehyde dehydrogenase, EC 1.2.1.41
   L-Glutamate 5-phosphate + H+ + NADH → L-Glutamate 5-semialdehyde + NAD+ + Phosphate  (cytosol)
   Genes: k141_83_11

24. Adenosylmethionine decarboxylase, EC 4.1.1.50
   S-Adenosyl-L-methionine + H+ → S-Adenosylmethioninamine + CO2  (cytosol)

25. Carbamoyl-phosphate synthase (glutamine-hydrolysing), EC 6.3.5.5
   2 ATP + L-Glutamine + H2O + Bicarbonate → 2 ADP + Carbamoyl phosphate + L-Glutamate + 2 H+ + Phosphate  (cytosol)
   Genes: k141_204_10 or k141_204_11 or k141_204_8 or k141_204_9 or (k141_204_8 and k141_204_9)

26. L hydroxyproline reductase  NAD, EC 1.5.1.12, 1.5.1.2
   L 1 Pyrroline 3 hydroxy 5 carboxylate + 2 H+ + NADH → Trans 4 Hydroxy L proline + NAD+  (cytosol)
   Genes: k141_69_32

27. L hydroxyproline reductase  NADP, EC 1.5.1.12, 1.5.1.2
   L 1 Pyrroline 3 hydroxy 5 carboxylate + 2 H+ + NADPH ⇌ Trans 4 Hydroxy L proline + NADP+  (cytosol)
   Genes: k141_69_32

28. L-1-pyrroline-3-hydroxy-5-carboxylate dehydrogenase, EC 1.2.1.88, 1.5.1.12
   L 1 Pyrroline 3 hydroxy 5 carboxylate + 2 H2O + NAD+ → L erythro 4 Hydroxyglutamate + H+ + NADH  (cytosol)

29. L erythro 4 Hydroxyglutamate2 oxoglutarate aminotransferase, EC 2.6.1.23
   2-Oxoglutarate + L erythro 4 Hydroxyglutamate → 4 Hydroxy 2 oxoglutarate + L-Glutamate  (cytosol)
   Genes: k141_13_29 or k141_194_15 or k141_206_64

30. PY5CCR
   L 1 Pyrroline 3 hydroxy 5 carboxylate + NADH + 2 H+ → Trans 4 Hydroxy L proline + NAD+  (cytosol)
   Genes: k141_69_32

31. PY5CCR2
   L 1 Pyrroline 3 hydroxy 5 carboxylate + NADPH + 2 H+ → Trans 4 Hydroxy L proline + NADP+  (cytosol)
   Genes: k141_69_32

32. Succinate-semialdehyde dehydrogenase (NAD), EC 1.2.1.16, 1.2.1.24
   H2O + NAD+ + Succinic semialdehyde → 2 H+ + NADH + Succinate  (cytosol)
   Genes: k141_127_20 or k141_149_50 or k141_80_11

33. Succinate-semialdehyde dehydrogenase (NADP), EC 1.2.1.16, 1.2.1.79
   H2O + NADP+ + Succinic semialdehyde → 2 H+ + NADPH + Succinate  (cytosol)
   Genes: k141_127_20 or k141_80_11

Subsystem: Arginine and proline metabolism